One subsystem of Oscillatoria_sp__PCC_10802_net_KBase_model (jackmeersman/ComputationalBiologyResearch), a genome-scale metabolic model of Kamptonema formosum PCC 10802: 3 reactions and 1 gene.
The model file names no subsystems; reactions are grouped by the subsystem or pathway that their identifiers have in BiGG, VMH, KEGG or MetaCyc, so a group may be only a fragment of its pathway.

- H2O + NAD + Geranial <-> NADH + 2 H+ + Geranic acid in the cytosol_0. rxn07875 (EC 1.2.1.-, 1.2.1.86), encoded by kb|g.30872.CDS.25.
- H2O + NAD + (R)-(+)-Citronellal <-> NADH + 2 H+ + Citronellate in the cytosol_0. rxn07876 (EC 1.2.1.-), encoded by kb|g.30872.CDS.25.
- H2O + NAD + (S)-(-)-Citronellal <-> NADH + 2 H+ + Citronellate in the cytosol_0. rxn07885 (EC 1.2.1.-), encoded by kb|g.30872.CDS.25.

Subsystem: Geraniol degradation